AraGEM2010_day_night_copy (LucianaMartins26/DielModels): Exchange and demand reactions
Organism: Arabidopsis thaliana
44 reactions.

Boundary reactions, cytosol Day, leaves the system: Folate_c Day; Riboflavin_c Day; Biotin_c Day; Chlorophyll a_c Day; Ubiquinone_c Day; Thiamin_c Day; Nicotinamide_c Day; CoA_c Day.

Boundary reactions, cytosol Day, enters the system: CO2_c Day; Hydrogen sulfide_c Day; Orthophosphate_c Day.

Boundary reactions, cytosol Day, both ways: Oxygen_c Day.

Boundary reactions, cytosol Day, closed by default: L-Glutamate_c Day; L-Glutamine_c Day; L-Aspartate_c Day; L-Alanine_c Day; L-Serine_c Day; Maltose_c Day.

Boundary reactions, plastid Day, enters the system: hv_p Day.

Boundary reactions, cytosol Night, leaves the system: Folate_c Night; Riboflavin_c Night; Biotin_c Night; Chlorophyll a_c Night; Ubiquinone_c Night; Thiamin_c Night; Nicotinamide_c Night; CoA_c Night.

Boundary reactions, cytosol Night, enters the system: CO2_c Night; Hydrogen sulfide_c Night; Sulfate_c Night; Orthophosphate_c Night.

Boundary reactions, cytosol Night, both ways: H2O_c Night; Oxygen_c Night; Nitrate_c Night; NH3_c Night.

Boundary reactions, cytosol Night, closed by default: L-Glutamate_c Night; L-Glutamine_c Night; L-Aspartate_c Night; L-Alanine_c Night; L-Serine_c Night; alpha-D-Glucose_c Night; Maltose_c Night; Sucrose_c Night.

Boundary reactions, plastid Night, enters the system: hv_p Night.